One subsystem of Model Exported from COBRA Toolbox (emilpaulitz/PCM), a genome-scale metabolic model of an organism or community that the file does not name: 7 reactions and 5 genes.

reaction | equation | compartment | EC | gene rule | PMID
protoheme,NADPH---hemoprotein reductase:oxygen oxidoreductase (alpha-methene-oxidizing, hydroxylating) | 3 O2, oxygen + Heme + 5 H+, proton + 3 [Reduced NADPH---hemoprotein reductase] + 28.605 prot_Q9LQC0 → 3 H2O, water + CO + Biliverdin + 3 [Oxidized NADPH---hemoprotein reductase] + Fe2+ | chloroplast | 1.14.14.18 | At1g58300 | -
(3Z)-phytochromobilin:ferredoxin oxidoreductase | 4 H+, proton + 2 Reduced ferredoxin + Biliverdin + 0.639659 prot_Q9SR43 → 2 Oxidized ferredoxin + (3Z)-Phytochromobilin | chloroplast | 1.3.7.4 | At3g09150 | -
protoheme,NADPH---hemoprotein reductase:oxygen oxidoreductase (alpha-methene-oxidizing, hydroxylating) | 3 O2, oxygen + Heme + 5 H+, proton + 3 [Reduced NADPH---hemoprotein reductase] + 28.1545 prot_Q9C9L4 → 3 H2O, water + CO + Biliverdin + 3 [Oxidized NADPH---hemoprotein reductase] + Fe2+ | chloroplast | 1.14.14.18 | At1g69720 | -
protoheme,NADPH---hemoprotein reductase:oxygen oxidoreductase (alpha-methene-oxidizing, hydroxylating) | 3 O2, oxygen + Heme + 5 H+, proton + 3 [Reduced NADPH---hemoprotein reductase] + 28.3776 prot_O48782 → 3 H2O, water + CO + Biliverdin + 3 [Oxidized NADPH---hemoprotein reductase] + Fe2+ | chloroplast | 1.14.14.18 | At2g26670 | -
coproporphyrinogen-III:S-adenosyl-L-methionine oxidoreductase(decarboxylating) | Coproporphyrinogen_III + 2 S-Adenosylmethionine + 0.447731 prot_standard → 2 L-Methionine + Protoporphyrinogen_IX + 2 5'-Deoxyadenosine + 2 CO2, carbon dioxide | chloroplast | 1.3.98.3 | - | -
pheophorbide-a,ferredoxin:oxygen oxidoreductase (biladiene-forming) | O2, oxygen + 2 H+, proton + 2 Reduced ferredoxin + Pheophorbide a + 1.58349 prot_Q9FYC2 → 2 Oxidized ferredoxin + Red chlorophyll catabolite | chloroplast | 1.14.15.17 | At3g44880 | -
protoheme,reduced ferredoxin:oxygen oxidoreductase (alpha-methene-oxidizing, hydroxylating) | 3 O2, oxygen + Heme + 8 H+, proton + 6 Reduced ferredoxin + 0.447731 prot_standard → 3 H2O, water + 6 Oxidized ferredoxin + CO + Biliverdin + Fe2+ | chloroplast | 1.14.15.20 | - | -

Subsystem: Porphyrin metabolism